Cardiolipin Biosynthesis CL(15:0/i-17:0/i-18:0/21:0) (PW306936)

Organism: Mus musculus
Category: Metabolic
Propagated by homology from PW224965

Summary:
Cardiolipin (CL) is an important component of the inner mitochondrial membrane where it constitutes about 20% of the total lipid composition. It is essential for the optimal function of numerous enzymes that are involved in mitochondrial energy metabolism (Wikipedia). Cardiolipin biosynthesis occurs mainly in the mitochondria, but there also exists an alternative synthesis route for CDP-diacylglycerol that takes place in the endoplasmic reticulum. This second route may supplement this pathway. All membrane-localized enzymes are coloured dark green in the image. First, dihydroxyacetone phosphate (or glycerone phosphate) from glycolysis is used by the cytosolic enzyme glycerol-3-phosphate dehydrogenase [NAD(+)] to synthesize sn-glycerol 3-phosphate. Second, the mitochondrial outer membrane enzyme glycerol-3-phosphate acyltransferase esterifies an acyl-group to the sn-1 position of sn-glycerol 3-phosphate to form 1-acyl-sn-glycerol 3-phosphate (lysophosphatidic acid or LPA). Third, the enzyme 1-acyl-sn-glycerol-3-phosphate acyltransferase converts LPA into phosphatidic acid (PA or 1,2-diacyl-sn-glycerol 3-phosphate) by esterifying an acyl-group to the sn-2 position of the glycerol backbone. PA is then transferred to the inner mitochondrial membrane to continue cardiolipin synthesis. Fourth, magnesium-dependent phosphatidate cytidylyltransferase catalyzes the conversion of PA into CDP-diacylglycerol. Fifth, CDP-diacylglycerol--glycerol-3-phosphate 3-phosphatidyltransferase synthesizes phosphatidylglycerophosphate (PGP). Sixth, phosphatidylglycerophosphatase and protein-tyrosine phosphatase dephosphorylates PGP to form phosphatidylglycerol (PG). Last, cardiolipin synthase catalyzes the synthesis of cardiolipin by transferring a phosphatidyl group from a second CDP-diacylglycerol to PG. It requires a divalent metal cation cofactor.

Reactions among these elements:
1. Dihydroxyacetone phosphate + NADH => Glycerol 3-phosphate + NAD; enzyme: Glycerol-3-phosphate dehydrogenase [NAD(+)], cytoplasmic (Gpd1)
2. CDP-DG(15:0/15:0) + Glycerol 3-phosphate => PGP(15:0/15:0) + Cytidine monophosphate; enzyme: CDP-diacylglycerol--glycerol-3-phosphate 3-phosphatidyltransferase, mitochondrial

Proteins:
Glycerol-3-phosphate dehydrogenase [NAD(+)], cytoplasmic (Gpd1, P13707); Glycerol-3-phosphate dehydrogenase [NAD(+)], cytoplasmic (Gpd1, Q5DTS5); 1-Acyl-sn-glycerol-3-phosphate acyltransferase epsilon (Agpat5, Q9D1E8); 1-acyl-sn-glycerol-3-phosphate acyltransferase epsilon (Agpat5, Q8CGN6); Phosphatidate cytidylyltransferase 2 (Cds2, Q99L43); Phosphatidate cytidylyltransferase 2 (Cds2, Q6NSU1); CDP-diacylglycerol--glycerol-3-phosphate 3-phosphatidyltransferase, mitochondrial (Pgs1, Q8BHF7); CDP-diacylglycerol--glycerol-3-phosphate 3-phosphatidyltransferase, mitochondrial (Pgs1, Q8R4R7); Phosphatidylglycerophosphatase and protein-tyrosine phosphatase 1 (Ptpmt1, Q66GT5); Phosphatidylglycerophosphatase and protein-tyrosine phosphatase 1 (Ptpmt1, Q9D622); Glycerol-3-phosphate acyltransferase; Cardiolipin synthase

Genes in the diagram:
Gpam, Crls1

Metabolites:
CDP-DG(15:0/15:0); Coenzyme A; Cytidine monophosphate; Cytidine triphosphate; Dihydroxyacetone phosphate; Glycerol 3-phosphate; Hydrogen Ion; LysoPA(15:0/0:0); NAD; NADH; Oleoyl-CoA; PA(15:0/15:0); PG(16:0/16:0); PGP(15:0/15:0); Phosphate; Pyrophosphate; Tetradecanoyl-CoA ; Water